Galactose metabolism in an organism or community that the file does not name
Subsystem of SRR9220386.asm1 (Gibbons-Lab/2021_microbiome_course_data), a genome-scale metabolic model of an organism or community that the file does not name. It holds 7 reactions and 8 genes.
The model file names no subsystems; reactions are grouped by the subsystem or pathway that their identifiers have in BiGG, VMH, KEGG or MetaCyc, so a group may be only a fragment of its pathway.

reaction | equation | compartment | EC | gene rule | PMID
Galactose-6-phosphate isomerase | D-Galactose 6-phosphate <-> D-Tagatose 6-phosphate | cytosol | - | k141_54_153 and k141_54_154 | -
CT6PT | CTP + D-Tagatose 6-phosphate -> CDP + H+ + D-Tagatose 1,6-biphosphate | cytosol | - | k141_35_8 | -
IT6PT | ITP + D-Tagatose 6-phosphate -> H+ + IDP + D-Tagatose 1,6-biphosphate | cytosol | - | k141_16_223 or k141_20_131 | -
UT6PT | D-Tagatose 6-phosphate + UTP -> H+ + D-Tagatose 1,6-biphosphate + UDP | cytosol | - | k141_35_8 | -
Aldose 1-epimerase (galactose) | Beta D-Galactose -> D-Galactose | cytosol | 5.1.3.3 | k141_20_40 | -
Galactose 1 phosphate uridylyltransferase | Alpha-D-Galactose 1-phosphate + H+ + UTP <-> Diphosphate + UDPgalactose | cytosol | 2.7.7.10, 2.7.7.64 | k141_1_92 | -
Raffinose galactohydrolase | H2O + Raffinose -> D-Galactose + Sucrose | cytosol | 3.2.1.22 | k141_16_43 | -

Genes: k141_35_8, k141_54_153, k141_54_154, k141_20_40, k141_1_92, k141_16_223, k141_20_131, k141_16_43